Cardiolipin Biosynthesis CL(12:0/i-13:0/i-18:0/a-25:0) (SMP0267867)

Organism: Mus musculus
Category: Metabolite Pathway / Metabolic

Summary:
Cardiolipin (CL) is an important component of the inner mitochondrial membrane where it constitutes about 20% of the total lipid composition. It is essential for the optimal function of numerous enzymes that are involved in mitochondrial energy metabolism (Wikipedia). Cardiolipin biosynthesis occurs mainly in the mitochondria, but there also exists an alternative synthesis route for CDP-diacylglycerol that takes place in the endoplasmic reticulum. This second route may supplement this pathway. All membrane-localized enzymes are coloured dark green in the image. First, dihydroxyacetone phosphate (or glycerone phosphate) from glycolysis is used by the cytosolic enzyme glycerol-3-phosphate dehydrogenase [NAD(+)] to synthesize sn-glycerol 3-phosphate. Second, the mitochondrial outer membrane enzyme glycerol-3-phosphate acyltransferase esterifies an acyl-group to the sn-1 position of sn-glycerol 3-phosphate to form 1-acyl-sn-glycerol 3-phosphate (lysophosphatidic acid or LPA). Third, the enzyme 1-acyl-sn-glycerol-3-phosphate acyltransferase converts LPA into phosphatidic acid (PA or 1,2-diacyl-sn-glycerol 3-phosphate) by esterifying an acyl-group to the sn-2 position of the glycerol backbone. PA is then transferred to the inner mitochondrial membrane to continue cardiolipin synthesis. Fourth, magnesium-dependent phosphatidate cytidylyltransferase catalyzes the conversion of PA into CDP-diacylglycerol. Fifth, CDP-diacylglycerol--glycerol-3-phosphate 3-phosphatidyltransferase synthesizes phosphatidylglycerophosphate (PGP). Sixth, phosphatidylglycerophosphatase and protein-tyrosine phosphatase dephosphorylates PGP to form phosphatidylglycerol (PG). Last, cardiolipin synthase catalyzes the synthesis of cardiolipin by transferring a phosphatidyl group from a second CDP-diacylglycerol to PG. It requires a divalent metal cation cofactor.

References:
PMID 3027100, PMID 3755721, PMID 3015943, PMID 1721057, PMID 16682971, PMID 16141072